BF_BR_Cellulose (itsamit/BovineGut): Phenylalanine metabolism
Organism: an organism or community that the file does not name
7 reactions and 8 genes.
The model file names no subsystems; reactions are grouped by the subsystem or pathway that their identifiers have in BiGG, VMH, KEGG or MetaCyc, so a group may be only a fragment of its pathway.

1. acetaldehyde:NAD+ oxidoreductase (CoA-acetylating), EC 1.2.1.10
   NAD + CoA + Acetaldehyde ⇌ NADH + Acetyl-CoA + H+  (c0br)
   Genes: fig|6666666.1104739.peg.953

2. L phenylalanine carboxy lyase phenylethylamine forming, EC 4.1.1.28, 4.1.1.53
   L-Phenylalanine + H+ → Phenethylamine + CO2  (c0br)
   Genes: fig|6666666.1104739.peg.1152

3. L-Phenylalanine:2-oxoglutarate aminotransferase, EC 2.6.1.1, 2.6.1.5, 2.6.1.57
   2-Oxoglutarate + L-Phenylalanine ⇌ L-Glutamate + Phenylpyruvate  (c0br)
   Genes: fig|6666666.1104739.peg.1601 or (unknown gene and (fig|6666666.1104739.peg.611))

4. 2 Hydroxy 6 oxonona 2 4 diene 1 9 dioate succinylhydrolase, EC 3.7.1.-, 3.7.1.14
   2-Hydroxy-6-oxonona-2,4-diene-1,9-dioate + H2O → Succinate + H+ + Oxopent-4-enoate  (c0bf)
   Genes: fig|6666666.1032887.peg.2174

5. 2-hydroxy-6-ketononotrienedioate hydrolase, EC 3.7.1.-, 3.7.1.14
   2-Hydroxy-6-ketononatrienedioate + H2O → H+ + Fumarate + Oxopent-4-enoate  (c0bf)
   Genes: fig|6666666.1032887.peg.2174

6. L-Phenylalanine:2-oxoglutarate aminotransferase, EC 2.6.1.1, 2.6.1.5, 2.6.1.57
   2-Oxoglutarate + L-Phenylalanine ⇌ L-Glutamate + Phenylpyruvate  (c0bf)
   Genes: fig|6666666.1032887.peg.4031 or (unknown gene and (fig|6666666.1032887.peg.1910 or fig|6666666.1032887.peg.3598))

7. L-Phenylalanine,tetrahydrobiopterin:oxygen oxidoreductase (4-hydroxylating), EC 1.14.16.1
   Tetrahydrobiopterin + O2 + L-Phenylalanine → Dihydrobiopterin + H2O + L-Tyrosine  (c0bf)

Genes: fig|6666666.1104739.peg.953, fig|6666666.1104739.peg.1152, fig|6666666.1104739.peg.1601, fig|6666666.1104739.peg.611, fig|6666666.1032887.peg.2174, fig|6666666.1032887.peg.4031, fig|6666666.1032887.peg.1910, fig|6666666.1032887.peg.3598